Path2Models BMID000000142231: Thiamine metabolism
Organism: Streptococcus mutans LJ23
5 reactions and 5 genes.
The model assigns no subsystems; reactions are grouped by the KEGG pathway of their KEGG reaction, so a group may be only a fragment of its pathway. Arrows are two-way because the pipeline did not curate directions.

reaction | equation | compartment | EC | gene rule | PMID
MNXR55955_i: ATP:thiamine-diphosphate phosphotransferase | Thiamin triphosphate + ADP <-> ATP + Thiamine diphosphate | intracellular | 2.7.4.15, 2.7.6.2 | SMULJ23_1623 | -
MNXR59170_i: ATP:thiamine diphosphotransferase | H(+) + AMP + Thiamine diphosphate <-> ATP + Thiamine | intracellular | 2.7.6.2 | SMULJ23_1623 | -
MNXR55944_i: Thiamin-triphosphate phosphohydrolase | Thiamin triphosphate + H2O <-> H(+) + Thiamine diphosphate + phosphate | intracellular | 3.6.1.28 | SMULJ23_1623 | -
MNXR48815_i: L-cysteine:[ThiI] sulfurtransferase | L-cysteine zwitterion + [Enzyme]-cysteine <-> L-alanine zwitterion + [Enzyme]-S-sulfanylcysteine | intracellular | 2.8.1.7 | SMULJ23_0983 or SMULJ23_1170 or SMULJ23_1719 | -
MNXR17315_i: R07461 | [Enzyme]-S-sulfanylcysteine + C15813 <-> C15814 | intracellular | - | SMULJ23_1169 | -